AGORA2 Staphylococcus epidermidis VCU105: Drug metabolism
Organism: Staphylococcus epidermidis VCU105
4 reactions and 3 genes.

1. 5-aminosalicylic acid acetylation (AC5ASAe)
   5-Aminosalicylic Acid (Mesalamine) [extracellular space] + Acetyl-CoA [cytosol] => N-Acetyl-5-Aminosalicylic Acid [extracellular space] + CoA [cytosol]
   Genes: 904328.3.546_49.peg

2. Glycerone Phosphate Phosphohydrolase (Fostamatinib) (ALKP_R788e)
   O2 [extracellular space] + R788 (Fostamatinib) [extracellular space] => CO2 [extracellular space] + H+ [cytosol] + phosphate [cytosol] + R406 [extracellular space]
   Genes: 904328.3.721.peg

3. Cytidine Deaminase (Gemcitabine) (DFDCYTDD)
   Gemcitabine + H2O + H+ => 2,2-Difluorodeoxyuridine + Ammonium  (cytosol)
   Genes: 904328.3.1914.peg

4. 5-aminosalicylic acid acetylation (ISNZDAe)
   Acetyl-CoA [cytosol] + Isoniazid [extracellular space] <=> N-Acetylisoniazid [extracellular space] + CoA [cytosol]
   Genes: 904328.3.546_49.peg